Path2Models BMID000000141283: Carbon fixation pathways in prokaryotes
Organism: Mycobacterium tuberculosis CDC1551
30 reactions and 87 genes.
The model assigns no subsystems; reactions are grouped by the KEGG pathway of their KEGG reaction, so a group may be only a fragment of its pathway. Arrows are two-way because the pipeline did not curate directions.

reaction | equation | compartment | EC | gene rule | PMID
MNXR4958_i: Succinate:CoA ligase (ADP-forming) | ADP + phosphate + succinyl-CoA(5-) ⇌ CoA + succinate(2-) + ATP | intracellular | 6.2.1.4, 6.2.1.5 | MT0978 or MT0979 | -
MNXR55430_i: Succinate:(acceptor) oxidoreductase | H(+) + succinate(2-) + FAD ⇌ H(+) + FADH2 + fumarate(2-) | intracellular | 1.3.5.1, 1.3.99.1 | MT0261 or MT0262 or MT1603 or MT1604 or MT1605 or MT1606 or MT3417 or MT3418 or MT3419 or MT3420 | -
MNXR2338_i: (S)-malate hydro-lyase (fumarate-forming) | H2O + fumarate(2-) ⇌ (S)-malate | intracellular | 4.2.1.2 | MT1130 | -
MNXR3464_i: (S)-malate:NAD+ oxidoreductase | H(+) + NADH(2-) + oxaloacetate ⇌ NAD(+) + (S)-malate | intracellular | 1.1.1.299, 1.1.1.37, 1.1.1.38 | MT1278 | -
MNXR14596_i: succinyl-CoA:malate CoA-transferase | succinyl-CoA(5-) + (S)-malate ⇌ (S)-malyl-CoA + succinate(2-) | intracellular | 2.8.3.- | MT0978 or MT0979 | -
MNXR2899_i: (S)-3-Hydroxybutanoyl-CoA:NAD+ oxidoreductase | H(+) + NADH(2-) + acetoacetyl-CoA(4-) ⇌ (S)-3-hydroxybutanoyl-CoA(4-) + NAD(+) | intracellular | 1.1.1.157, 1.1.1.211, 1.1.1.35 | MT0883 or MT0484 or MT1754 | -
MNXR1863_i: (S)-3-Hydroxybutanoyl-CoA hydro-lyase | H2O + crotonoyl-CoA(4-) ⇌ (S)-3-hydroxybutanoyl-CoA(4-) | intracellular | 4.2.1.-, 4.2.1.116, 4.2.1.17, 4.2.1.55 | MT0232 or MT0472 or MT0660 or MT0702 or MT0704 or MT0883 or MT0928 or MT0999_1 or MT1100 or MT1101 or MT1174 or MT1175 or MT1518 or MT1985 or MT2560 or MT2753 or MT2897 or MT3124 or MT3617 or MT3654 or MT3883 | -
MNXR30609_i: isocitrate hydro-lyase (cis-aconitate-forming) | H2O + cis-aconitate(3-) ⇌ isocitrate(3-) | intracellular | 4.2.1.3 | MT1522 | -
MNXR31729_i: Isocitrate:NADP+ oxidoreductase (decarboxylating) | CO(2) + 2-oxoglutarate + NADPH ⇌ NADP(+) + isocitrate(3-) | intracellular | 1.1.1.42 | MT0072 or MT3442 | -
MNXR8994_i: 3-oxopropanoate:NADP+ oxidoreductase (CoA-malonylating) | H(+) + malonyl-CoA(5-) + NADPH ⇌ CoA + 3-oxopropanoate + NADP(+) | intracellular | 1.2.1.-, 1.2.1.18, 1.2.1.75 | MT0777 | -
MNXR3642_i: 5,10-methylenetetrahydrofolate:NADP+ oxidoreductase | (6R)-5,10-methylenetetrahydrofolate + NADP(+) ⇌ (6R)-5,10-methenyltetrahydrofolate + NADPH | intracellular | 1.5.1.5 | MT3464 | -
MNXR3641_i: 5,10-Methenyltetrahydrofolate 5-hydrolase (decyclizing) | H2O + (6R)-5,10-methenyltetrahydrofolate ⇌ H(+) + 10-formyltetrahydrofolate(2-) | intracellular | 3.5.4.9, 6.3.4.3 | MT3464 | -
MNXR2319_i: Formate:tetrahydrofolate ligase (ADP-forming) | ATP + formate + (6S)-5,6,7,8-tetrahydrofolate ⇌ 10-formyltetrahydrofolate(2-) + ADP + phosphate | intracellular | 3.5.4.9, 6.3.4.3 | MT0401 or MT0983 or MT0984 | -
MNXR443_i: citrate hydro-lyase (cis-aconitate-forming) | H2O + cis-aconitate(3-) ⇌ citrate | intracellular | 4.2.1.3, 4.2.1.4 | MT1522 | -
MNXR389_i: acetyl-CoA:oxaloacetate C-acetyltransferase [(pro-S)-carboxymethyl-forming, ADP-phosphorylating] | CoA + citrate + ATP ⇌ acetyl-CoA(4-) + oxaloacetate + ADP + phosphate | intracellular | 2.3.3.8, 4.1.3.6 | MT0912 or MT0920 or MT1163 or MT2573 or MT3160 | -
MNXR453_i: Acetate:CoA ligase (AMP-forming) | diphosphate(3-) + AMP + acetyl-CoA(4-) ⇌ CoA + acetate + ATP | intracellular | 6.2.1.1 | MT3768 | -
MNXR390_i: ATP:acetate phosphotransferase | acetyl phosphate(2-) + ADP ⇌ acetate + ATP | intracellular | 2.7.2.1, 2.7.2.15 | MT0422 | -
MNXR341_i: Acetyl-CoA:acetyl-CoA C-acetyltransferase | CoA + acetoacetyl-CoA(4-) ⇌ 2 acetyl-CoA(4-) | intracellular | 2.3.1.16, 2.3.1.9 | MT0257 or MT0882 or MT0939 or MT1104 or MT1169 or MT1365 or MT3623 or MT3650 or MT3660 | -
MNXR4502_i: acetyl-CoA:phosphate acetyltransferase | CoA + acetyl phosphate(2-) ⇌ acetyl-CoA(4-) + phosphate | intracellular | 2.3.1.8 | MT0421 | -
MNXR358_i: Acetyl-CoA:carbon-dioxide ligase (ADP-forming) | H(+) + malonyl-CoA(5-) + ADP + phosphate ⇌ acetyl-CoA(4-) + ATP + bicarbonate | intracellular | 6.4.1.2 | MT0927 or MT2576 or MT3384 | -
MNXR4112_i: Pyruvate:carbon-dioxide ligase (ADP-forming) | pyruvate + ATP + bicarbonate ⇌ H(+) + oxaloacetate + ADP + phosphate | intracellular | 6.4.1.1 | MT3045 | -
MNXR4381_i: phosphate:oxaloacetate carboxy-lyase (adding phosphate;phosphoenolpyruvate-forming) | H(+) + oxaloacetate + phosphate ⇌ CO(2) + H2O + phosphoenolpyruvate | intracellular | 4.1.1.31 | MT0221 | -
MNXR3972_i: 2-oxoglutarate:ferredoxin oxidoreductase (decarboxylating) | 2 H(+) + CO(2) + 2 reduced ferredoxin + succinyl-CoA(5-) ⇌ CoA + 2 oxidized ferredoxin + 2-oxoglutarate | intracellular | 1.2.7.3 | MT2529 or MT2530 or MT0478 or MT0817 or MT2272 or MT3402 | -
MNXR8397_i: carbon-monoxide,water:ferredoxin oxidoreductase | CO(2) + reduced ferredoxin ⇌ oxidized ferredoxin + H2O + carbon monoxide(1+) | intracellular | 1.2.7.4 | MT0388 or MT0389 or MT0390 | -
MNXR56605_i: pyruvate:ferredoxin 2-oxidoreductase (CoA-acetylating) | H(+) + CO(2) + reduced ferredoxin + acetyl-CoA(4-) ⇌ CoA + oxidized ferredoxin + pyruvate | intracellular | 1.2.7.-, 1.2.7.1 | MT0478 or MT0817 or MT0865 or MT2301 or MT2570 or MT2571 or MT2572 or MT3402 | -
MNXR4389_i: ATP:pyruvate,phosphate phosphotransferase | pyruvate + ATP + phosphate ⇌ H(+) + diphosphate(3-) + AMP + phosphoenolpyruvate | intracellular | 2.7.9.1 | MT1159 | -
MNXR4414_i: ATP:pyruvate,water phosphotransferase | H2O + pyruvate + ATP ⇌ 2 H(+) + AMP + phosphoenolpyruvate + phosphate | intracellular | 2.7.9.2 | MT1653 | -
MNXR4384_i: Propanoyl-CoA:carbon-dioxide ligase (ADP-forming) | H(+) + (S)-methylmalonyl-CoA(5-) + ADP + phosphate ⇌ ATP + bicarbonate + propionyl-CoA(4-) | intracellular | 6.4.1.3 | MT1001 or MT3379 | -
MNXR3604_i: (R)-Methylmalonyl-CoA CoA-carbonylmutase | succinyl-CoA(5-) ⇌ (R)-methylmalonyl-CoA(5-) | intracellular | 5.4.99.2 | MT1539 or MT1540 | -
MNXR4458_i: 3-Hydroxypropionyl-CoA hydro-lyase | H2O + acryloyl-CoA(4-) ⇌ 3-hydroxypropanoyl-CoA(4-) | intracellular | 4.2.1.116, 4.2.1.17 | MT0232 or MT0472 or MT0660 or MT0702 or MT0704 or MT0883 or MT0928 or MT0999_1 or MT1100 or MT1101 or MT1174 or MT1175 or MT1518 or MT1985 or MT2560 or MT2753 or MT2897 or MT3124 or MT3617 or MT3654 or MT3883 | -